Pathway: RNA polymerase - Streptococcus pneumoniae TIGR4 (virulent serotype 4)
KEGG pathway spn03020
Organism: Streptococcus pneumoniae TIGR4 (virulent serotype 4) (Prokaryotes > Bacteria > Bacilli > Streptococcus)
Projected from a reference pathway through KEGG orthologs, so not all of it need apply to this organism.
Class: Genetic Information Processing > Transcription

[Genes]
* rpoB (SP_1961): DNA-directed RNA polymerase, beta subunit [K03043; EC 2.7.7.6]
* rpoC (SP_1960): DNA-directed RNA polymerase, beta' subunit [K03046; EC 2.7.7.6]
* rpoA (SP_0236): DNA-directed RNA polymerase, alpha subunit [K03040; EC 2.7.7.6]
* SP_1737: putative DNA-directed RNA polymerase, omega subunit [K03060; EC 2.7.7.6]
* SP_0493: putative DNA-directed RNA polymerase, delta subunit [K03048]
